AGORA2 Enterococcus faecalis T5: Tyrosine metabolism
Organism: Enterococcus faecalis T5
5 reactions and 6 genes.

reaction | equation | compartment | EC | gene rule | PMID
3-Hydroxy-L-Tyrosine Carboxy-Lyase | L-dopa + H+ → CO2 + Dopamine | cytosol | 4.1.1.28 | 1169293.3.587.peg | -
prephenate dehydrogenase | NAD+ + Prephenate → 3-(4-hydroxyphenyl)pyruvate + CO2 + NADH | cytosol | 1.3.1.12 | 1169293.3.1546_15.peg | -
Tyrosine Transaminase | 2-Oxoglutarate + L-tyrosine ⇌ 3-(4-hydroxyphenyl)pyruvate + L-glutamate | cytosol | 2.6.1.1, 2.6.1.5, 2.6.1.57, 2.6.1.9 | 1169293.3.2109_21.peg or 1169293.3.337_21.peg or 1169293.3.905_21.peg | -
PrephenateNADP+ oxidoreductase(decarboxylating) | NADP+ + Prephenate → 3-(4-hydroxyphenyl)pyruvate + CO2 + NADPH | cytosol | 1.3.1.13 | WMS_RS11025 | -
L-Tyrosine Carboxy-Lyase | H+ + L-tyrosine → CO2 + Tyramine | cytosol | 4.1.1.25, 4.1.1.28 | 1169293.3.587.peg | -

Genes: 1169293.3.587.peg, 1169293.3.1546_15.peg, WMS_RS11025, 1169293.3.2109_21.peg, 1169293.3.337_21.peg, 1169293.3.905_21.peg